# Metabolic pathways - Cupriavidus malaysiensis (part 9 of 10)
KEGG pathway cup01100
Organism: Cupriavidus malaysiensis (Prokaryotes > Bacteria > Betaproteobacteria > Cupriavidus)
Genes are placed on KEGG's reference pathway by orthology. The organism may not use every step.
Only part of this genome's gene assignments is listed here.

Further reactions:
* Benzoyl-CoA <=> Benzoate. ATP + Benzoate + CoA <=> AMP + Diphosphate + Benzoyl-CoA (R01422, EC 6.2.1.25). Catalysed by benzoate-CoA ligase: BKK80_12955, BKK80_29555.
* 4-Hydroxybenzoyl-CoA <=> 4-Hydroxybenzoate. 4-Hydroxybenzoyl-CoA + H2O <=> 4-Hydroxybenzoate + CoA (R01301, EC 3.1.2.23). Catalysed by 4-hydroxybenzoyl-CoA thioesterase: BKK80_15165.
* 3-Oxoadipyl-CoA <=> 3-Oxoadipate. Succinyl-CoA + 3-Oxoadipate <=> Succinate + 3-Oxoadipyl-CoA (R02990, EC 2.8.3.6). Catalysed by 3-oxoadipate CoA-transferase, alpha subunit: BKK80_01540, BKK80_18980, BKK80_21085, BKK80_23100; 3-oxoadipate CoA-transferase, beta subunit: BKK80_01545, BKK80_18985, BKK80_21090, BKK80_23105.
* 3-Oxoadipate <=> 2-Maleylacetate. 3-Oxoadipate + NAD+ <=> 2-Maleylacetate + NADH + H+ (R02988, EC 1.3.1.32). Catalysed by maleylacetate reductase: BKK80_28795.
* 3-Oxoadipate <=> 2-Maleylacetate. 3-Oxoadipate + NADP+ <=> 2-Maleylacetate + NADPH + H+ (R02989, EC 1.3.1.32). Catalysed by maleylacetate reductase: BKK80_28795.
* 3,4-Dihydroxyphenylacetaldehyde <=> 3,4-Dihydroxyphenylacetate. 3,4-Dihydroxyphenylacetaldehyde + NAD+ + H2O <=> 3,4-Dihydroxyphenylacetate + NADH + H+ (R03300, EC 1.2.1.39). Catalysed by phenylacetaldehyde dehydrogenase: BKK80_22970.
* L-Formylkynurenine <=> Formylanthranilate. L-Formylkynurenine + H2O <=> Formylanthranilate + L-Alanine (R03936, EC 3.7.1.3). Catalysed by kynureninase: BKK80_16630.
* Formylanthranilate <=> Anthranilate. Formylanthranilate + H2O <=> Formate + Anthranilate (R00988, EC 3.5.1.9). Catalysed by arylformamidase: BKK80_25115; arylformamidase: BKK80_16625.
* Anthranilate <=> L-Kynurenine. L-Kynurenine + H2O <=> Anthranilate + L-Alanine (R00987, EC 3.7.1.3). Catalysed by kynureninase: BKK80_16630.
* 3-Hydroxyanthranilate <=> Cinnavalininate. 2 3-Hydroxyanthranilate + 4 Oxygen <=> Cinnavalininate + 2 Superoxide + 2 Hydrogen peroxide + 2 H+ (R02670, EC 1.11.1.21). Catalysed by catalase-peroxidase: BKK80_12290, BKK80_12675.
* Nicotinate D-ribonucleotide <=> Nicotinate. Nicotinate D-ribonucleotide + Diphosphate + ADP + Orthophosphate <=> Nicotinate + 5-Phospho-alpha-D-ribose 1-diphosphate + ATP + H2O + H+ (R01724, EC 6.3.4.21). Catalysed by nicotinate phosphoribosyltransferase: BKK80_15705.
* Nicotinate <=> Nicotinamide. Nicotinamide + H2O <=> Nicotinate + Ammonia (R01268, EC 3.5.1.19). Catalysed by nicotinamidase/pyrazinamidase: BKK80_11485.
* Nicotinate D-ribonucleotide <=> Nicotinate D-ribonucleoside. Nicotinate D-ribonucleotide + H2O <=> Nicotinate D-ribonucleoside + Orthophosphate (R03346, EC 3.1.3.5). Catalysed by 5'-nucleotidase: BKK80_31190; 5'/3'-nucleotidase: BKK80_14840; 5'-nucleotidase / UDP-sugar diphosphatase: BKK80_33110.
* NAD+ <=> NADP+. ATP + NAD+ <=> ADP + NADP+ (R00104, EC 2.7.1.23). Catalysed by NAD+ kinase: BKK80_07830.
* NAD+ <=> Nicotinamide. NAD+ + Histone N6-acetyl-L-lysine + H2O <=> Nicotinamide + Histone-L-lysine + O-Acetyl-ADP-ribose + H+ (R10633, EC 2.3.1.286). Catalysed by NAD-dependent protein deacetylase/lipoamidase: BKK80_14685.
* NAD+ <=> Nicotinamide. NAD+ + Protein N6-acetyl-L-lysine + H2O <=> Nicotinamide + Protein lysine + O-Acetyl-ADP-ribose + H+ (R10634, EC 2.3.1.286). Catalysed by NAD-dependent protein deacetylase/lipoamidase: BKK80_14685.
* NAD+ <=> NADP+. NADPH + NAD+ + H+ <=> NADP+ + NADH + H+ (R13176, EC 7.1.1.1). Catalysed by proton-translocating NAD(P)+ transhydrogenase subunit alpha: BKK80_18050, BKK80_18060; proton-translocating NAD(P)+ transhydrogenase subunit beta: BKK80_18065.
* dGDP <=> dGTP. dGTP + Pyruvate <=> dGDP + Phosphoenolpyruvate (R01858, EC 2.7.1.40). Catalysed by pyruvate kinase: BKK80_00400, BKK80_04780, BKK80_21535.
* dGDP <=> dGMP. ATP + dGMP <=> ADP + dGDP (R02090, EC 2.7.4.8). Catalysed by guanylate kinase: BKK80_06830.
* dCDP <=> dCMP. ATP + dCMP <=> ADP + dCDP (R01665, EC 2.7.4.25). Catalysed by CMP/dCMP kinase: BKK80_06375.
* 4-Methyl-2-oxopentanoate <=> L-Leucine. L-Leucine + H2O + NAD+ <=> 4-Methyl-2-oxopentanoate + Ammonia + NADH + H+ (R01088, EC 1.4.1.9). Catalysed by leucine dehydrogenase: BKK80_28400.
* Links Enzyme N6-(lipoyl)lysine + 4-Methyl-2-oxopentanoate and [Dihydrolipoyllysine-residue (2-methylpropanoyl)transferase] S-(3-methylbutanoyl)dihydrolipoyllysine. 4-Methyl-2-oxopentanoate + Enzyme N6-(lipoyl)lysine <=> [Dihydrolipoyllysine-residue (2-methylpropanoyl)transferase] S-(3-methylbutanoyl)dihydrolipoyllysine + CO2 (R01702, EC 1.2.4.4). Catalysed by 2-oxoisovalerate dehydrogenase E1 component subunit alpha: BKK80_24575; 2-oxoisovalerate dehydrogenase E1 component subunit beta: BKK80_24570; 2-oxoisovalerate dehydrogenase E1 component: BKK80_31515.
* L-Alanine <=> D-Alanine (R00401, EC 5.1.1.1). Catalysed by alanine racemase: BKK80_09855, BKK80_33165.
* (1R,6S)-1,6-Dihydroxycyclohexa-2,4-diene-1-carboxylate <=> Benzoate. Benzoate + NADPH + H+ + Oxygen <=> (1R,6S)-1,6-Dihydroxycyclohexa-2,4-diene-1-carboxylate + NADP+ (R05622, EC 1.14.12.10). Catalysed by benzoate/toluate 1,2-dioxygenase subunit alpha: BKK80_33085; benzoate/toluate 1,2-dioxygenase subunit beta: BKK80_33080; benzoate/toluate 1,2-dioxygenase reductase component: BKK80_33075.
* 2,3-Dihydroxytoluene <=> 2-Hydroxy-6-keto-2,4-heptadienoate. 2,3-Dihydroxytoluene + Oxygen <=> 2-Hydroxy-6-keto-2,4-heptadienoate (R04089, EC 1.13.11.2). Catalysed by catechol 2,3-dioxygenase: BKK80_29240.
* Formate <=> CO2. Formate + NAD+ <=> H+ + CO2 + NADH (R00519, EC 1.17.1.9). Catalysed by formate dehydrogenase major subunit: BKK80_05105, BKK80_29650, BKK80_29655; formate dehydrogenase iron-sulfur subunit: BKK80_05100, BKK80_29660; formate dehydrogenase subunit delta: BKK80_05110; formate dehydrogenase subunit gamma: BKK80_05095, BKK80_29665.
* 4-Guanidinobutanamide <=> 4-Guanidinobutanoate. 4-Guanidinobutanamide + H2O <=> 4-Guanidinobutanoate + Ammonia (R03180, EC 3.5.1.4). Catalysed by amidase: BKK80_03845, BKK80_10520, BKK80_11840, BKK80_19225, BKK80_22890, BKK80_23555, BKK80_24725, BKK80_26870, BKK80_28210, BKK80_33305, BKK80_33500.
* L-Arginine <=> D-Arginine (R00567, EC 5.1.1.10). Catalysed by amino-acid racemase: BKK80_11410.
* D-Arginine <=> 5-Guanidino-2-oxopentanoate. D-Arginine + 2-Oxo acid <=> 5-Guanidino-2-oxopentanoate + D-Amino acid (R02924, EC 2.6.1.21). Catalysed by D-alanine transaminase: BKK80_10470.
* Indole <=> L-Tryptophan. L-Serine + Indole <=> L-Tryptophan + H2O (R00674, EC 4.2.1.20). Catalysed by tryptophan synthase alpha chain: BKK80_15790; tryptophan synthase beta chain: BKK80_15800.
* Pyridoxal phosphate <=> Pyridoxamine phosphate. Pyridoxamine phosphate + H2O + Oxygen <=> Pyridoxal phosphate + Ammonia + Hydrogen peroxide (R00277, EC 1.4.3.5). Catalysed by pyridoxamine 5'-phosphate oxidase: BKK80_16570.
* D-Gluconic acid <=> D-Glucono-1,5-lactone. D-Glucono-1,5-lactone + H2O <=> D-Gluconic acid (R01519, EC 3.1.1.17). Catalysed by gluconolactonase: BKK80_31470.
* D-Glucono-1,5-lactone <=> beta-D-Glucose. beta-D-Glucose + NAD+ <=> D-Glucono-1,5-lactone + NADH + H+ (R01520, EC 1.1.1.47). Catalysed by glucose 1-dehydrogenase: BKK80_34300.
* D-Glucono-1,5-lactone <=> beta-D-Glucose. beta-D-Glucose + NADP+ <=> D-Glucono-1,5-lactone + NADPH + H+ (R01521, EC 1.1.1.47). Catalysed by glucose 1-dehydrogenase: BKK80_34300.
* D-Gluconic acid <=> 6-Phospho-D-gluconate. ATP + D-Gluconic acid <=> ADP + 6-Phospho-D-gluconate (R01737, EC 2.7.1.12). Catalysed by gluconokinase: BKK80_08025.
* O-Phospho-L-serine <=> L-Cysteine. O-Phospho-L-serine + Hydrogen sulfide <=> L-Cysteine + Orthophosphate (R07274, EC 2.5.1.47). Catalysed by cysteine synthase: BKK80_10590, BKK80_29965.
* Androsta-1,4-diene-3,17-dione <=> 9alpha-Hydroxyandrosta-1,4-diene-3,17-dione. Androsta-1,4-diene-3,17-dione + 2 Reduced ferredoxin + 2 H+ + Oxygen <=> 9alpha-Hydroxyandrosta-1,4-diene-3,17-dione + 2 Oxidized ferredoxin + H2O (R09860, EC 1.14.15.30). Catalysed by 3-ketosteroid 9alpha-monooxygenase subunit B: BKK80_23495.
* 3-Hydroxy-9,10-secoandrosta-1,3,5(10)-triene-9,17-dione <=> 3,4-Dihydroxy-9,10-secoandrosta-1,3,5(10)-triene-9,17-dione. 3-Hydroxy-9,10-secoandrosta-1,3,5(10)-triene-9,17-dione + Reduced FMN + Oxygen <=> 3,4-Dihydroxy-9,10-secoandrosta-1,3,5(10)-triene-9,17-dione + FMN + H2O (R09819, EC 1.14.14.12). Catalysed by 3-hydroxy-9,10-secoandrosta-1,3,5(10)-triene-9,17-dione monooxygenase: BKK80_21905.
* Thymine <=> Thymidine. Thymidine + Orthophosphate <=> Thymine + 2-Deoxy-D-ribose 1-phosphate (R01570, EC 2.4.2.2, 2.4.2.4). Catalysed by thymidine phosphorylase: BKK80_33760; purine/pyrimidine-nucleoside phosphorylase: BKK80_17735.
* Thymidine <=> dTMP. dTMP + H2O <=> Thymidine + Orthophosphate (R01569, EC 3.1.3.5, 3.1.3.89). Catalysed by 5'-nucleotidase: BKK80_31190; 5'/3'-nucleotidase: BKK80_14840; 5'-nucleotidase: BKK80_34680; 5'-nucleotidase / UDP-sugar diphosphatase: BKK80_33110.
* Toluene <=> o-Cresol. Toluene + Oxygen + NADH + H+ <=> o-Cresol + NAD+ + H2O (R03560, EC 1.14.13.243). Catalysed by phenol/toluene 2-monooxygenase (NADH) P3/A3: BKK80_29260; phenol/toluene 2-monooxygenase (NADH) P1/A1: BKK80_29270; phenol/toluene 2-monooxygenase (NADH) P2/A2: BKK80_29265; phenol/toluene 2-monooxygenase (NADH) P4/A4: BKK80_29255; phenol/toluene 2-monooxygenase (NADH) P5/A5: BKK80_29250; phenol/toluene 2-monooxygenase (NADH) P0/A0: BKK80_29275.
* o-Cresol <=> 2,3-Dihydroxytoluene. o-Cresol + Oxygen + NADH + H+ <=> 2,3-Dihydroxytoluene + NAD+ + H2O (R03608, EC 1.14.13.243). Catalysed by phenol/toluene 2-monooxygenase (NADH) P3/A3: BKK80_29260; phenol/toluene 2-monooxygenase (NADH) P1/A1: BKK80_29270; phenol/toluene 2-monooxygenase (NADH) P2/A2: BKK80_29265; phenol/toluene 2-monooxygenase (NADH) P4/A4: BKK80_29255; phenol/toluene 2-monooxygenase (NADH) P5/A5: BKK80_29250; phenol/toluene 2-monooxygenase (NADH) P0/A0: BKK80_29275.
* 7,8-Diaminononanoate <=> 8-Amino-7-(carboxyamino)nonanoate. 7,8-Diaminononanoate + CO2 <=> 8-Amino-7-(carboxyamino)nonanoate (R12933, EC 6.3.3.3). Catalysed by dethiobiotin synthetase: BKK80_02615.
* 3-Hydroxypimeloyl-CoA <=> 3-Oxopimeloyl-CoA. 3-Hydroxypimeloyl-CoA + NAD+ <=> 3-Oxopimeloyl-CoA + NADH + H+ (R05305, EC 1.1.1.35). Catalysed by 3-hydroxyacyl-CoA dehydrogenase: BKK80_04015, BKK80_07660, BKK80_11490, BKK80_25520, BKK80_26515, BKK80_30205.
* 3-Oxopimeloyl-CoA <=> Glutaryl-CoA. 3-Oxopimeloyl-CoA + CoA <=> Glutaryl-CoA + Acetyl-CoA (R05586, EC 2.3.1.16). Catalysed by acetyl-CoA acyltransferase: BKK80_11480, BKK80_23415, BKK80_25525, BKK80_30200, BKK80_04020, BKK80_07325.
* Biotin <=> Biotinyl-5'-AMP. ATP + Biotin <=> Diphosphate + Biotinyl-5'-AMP (R01074, EC 6.3.4.15). Catalysed by BirA family transcriptional regulator, biotin operon repressor / biotin---[acetyl-CoA-carboxylase] ligase: BKK80_02390.
* Biotinyl-5'-AMP <=> Holo-[carboxylase]. Biotinyl-5'-AMP + Apo-[carboxylase] <=> AMP + Holo-[carboxylase] (R05145, EC 6.3.4.15). Catalysed by BirA family transcriptional regulator, biotin operon repressor / biotin---[acetyl-CoA-carboxylase] ligase: BKK80_02390.
* (S)-Allantoin <=> (R)(-)-Allantoin (R03925, EC 5.1.99.3). Catalysed by allantoin racemase: BKK80_02095.
* Allantoate <=> (S)-Ureidoglycine. Allantoate + H2O <=> (S)-Ureidoglycine + Ammonia + CO2 (R02423, EC 3.5.3.9). Catalysed by allantoate deiminase: BKK80_00315, BKK80_11905.
* (S)-Ureidoglycolate <=> Urea. (S)-Ureidoglycolate <=> Glyoxylate + Urea (R00776, EC 4.3.2.3). Catalysed by ureidoglycolate lyase: BKK80_34480.
* Urea <=> HCO3-. Urea + 2 H2O <=> HCO3- + 2 Ammonia (R13420, EC 3.5.1.5). Catalysed by urease subunit alpha: BKK80_07465; urease subunit beta: BKK80_07460; urease subunit gamma: BKK80_07450.
* HCO3- <=> CO2. HCO3- + H+ <=> CO2 + H2O (R10092, EC 4.2.1.1). Catalysed by carbonic anhydrase: BKK80_02565, BKK80_31560.
* alpha-Maltose 1-phosphate <=> Amylose. alpha-Maltose 1-phosphate + Amylose(n) <=> Orthophosphate + Amylose(n+2) (R09994, EC 2.4.99.16). Catalysed by starch synthase (maltosyl-transferring): BKK80_30300.
* Starch <=> Dextrin. Starch <=> Dextrin + Maltose (R02112, EC 3.2.1.1). Catalysed by maltose alpha-D-glucosyltransferase / alpha-amylase: BKK80_30305.
* Maltodextrin <=> Maltose. Maltodextrin + H2O <=> Maltose (R11262, EC 3.2.1.1). Catalysed by maltose alpha-D-glucosyltransferase / alpha-amylase: BKK80_30305.
* Maltose <=> alpha,alpha-Trehalose (R01557, EC 5.4.99.16). Catalysed by maltose alpha-D-glucosyltransferase / alpha-amylase: BKK80_30305.
* Maltose <=> D-Glucose. Amylose + n D-Glucose <=> n Maltose (R05196, EC 2.4.1.25). Catalysed by 4-alpha-glucanotransferase: BKK80_30320.
* S-Adenosyl-L-homocysteine <=> S-Inosyl-L-homocysteine. S-Adenosyl-L-homocysteine + H2O <=> S-Inosyl-L-homocysteine + Ammonia (R00193, EC 3.5.4.28). Catalysed by 5-methylthioadenosine/S-adenosylhomocysteine deaminase: BKK80_21830.
* Tetrahydrobiopterin <=> 4a-Hydroxytetrahydrobiopterin. L-Phenylalanine + Tetrahydrobiopterin + Oxygen <=> L-Tyrosine + 4a-Hydroxytetrahydrobiopterin (R07211, EC 1.14.16.1). Catalysed by phenylalanine-4-hydroxylase: BKK80_00810.
* 4a-Hydroxytetrahydrobiopterin <=> Dihydrobiopterin. 4a-Hydroxytetrahydrobiopterin <=> Dihydrobiopterin + H2O (R04734, EC 4.2.1.96). Catalysed by 4a-hydroxytetrahydrobiopterin dehydratase: BKK80_00815.
* Tetrahydrobiopterin <=> 7,8-Dihydrobiopterin. Tetrahydrobiopterin + NADP+ <=> 7,8-Dihydrobiopterin + NADPH + H+ (R11765, EC 1.5.1.3). Catalysed by dihydrofolate reductase: BKK80_16155.
* O-Acetyl-L-serine <=> S-Sulfo-L-cysteine. O-Acetyl-L-serine + Thiosulfate <=> S-Sulfo-L-cysteine + Acetate (R03132, EC 2.5.1.144). Catalysed by S-sulfo-L-cysteine synthase (O-acetyl-L-serine-dependent): BKK80_06425.
* Naringenin <=> Naringenin 7-O-beta-D-glucoside. Naringenin 7-O-beta-D-glucoside + H2O <=> Naringenin + beta-D-Glucose (R13081, EC 3.2.1.21). Catalysed by beta-glucosidase: BKK80_33240, BKK80_33510.
* (S)-4-Hydroxymandelonitrile <=> Dhurrin. Dhurrin + H2O <=> (S)-4-Hydroxymandelonitrile + beta-D-Glucose (R10035, EC 3.2.1.21). Catalysed by beta-glucosidase: BKK80_33240, BKK80_33510.
* Galactosylceramide <=> Sulfatide. Sulfatide + H2O <=> Galactosylceramide + Sulfate (R04856, EC 3.1.6.8). Catalysed by arylsulfatase A: BKK80_12370.
* Reduced FMN <=> FMN. Reduced FMN + NADP+ <=> FMN + NADPH + H+ (R05706, EC 1.5.1.38). Catalysed by FMN reductase: BKK80_12115, BKK80_27230.
* Reduced FMN <=> Dimethylbenzimidazole. Reduced FMN + Oxygen <=> Dimethylbenzimidazole + D-Erythrose 4-phosphate + H2O (R09083, EC 1.13.11.79). Catalysed by 5,6-dimethylbenzimidazole synthase: BKK80_20655.
* Reduced FMN <=> Prenylated FMNH2. Dimethylallyl phosphate + Reduced FMN <=> Prenylated FMNH2 + Orthophosphate (R11225, EC 2.5.1.129). Catalysed by flavin prenyltransferase: BKK80_19085.
* 2-Hydroxyhepta-2,4-dienedioate <=> 2,4-Dihydroxyhept-2-enedioate. 2-Hydroxyhepta-2,4-dienedioate + H2O <=> 2,4-Dihydroxyhept-2-enedioate (R06897, EC 4.2.1.-). Catalysed by 2-oxo-hept-3-ene-1,7-dioate hydratase: BKK80_28730.
* 2-Oxohept-3-enedioate <=> 2,4-Dihydroxyhept-2-enedioate. 2-Oxohept-3-enedioate + H2O <=> 2,4-Dihydroxyhept-2-enedioate (R04132, EC 4.2.1.-). Catalysed by 2-oxo-hept-3-ene-1,7-dioate hydratase: BKK80_28730.
* Methylamine <=> Formaldehyde. Methylamine + H2O + 2 Amicyanin <=> Formaldehyde + Ammonia + 2 Reduced amicyanin + 2 H+ (R00606, EC 1.4.9.1). Catalysed by methylamine dehydrogenase light chain: BKK80_28195; methylamine dehydrogenase heavy chain: BKK80_28180.
* S-(Hydroxymethyl)glutathione <=> S-Formylglutathione. S-(Hydroxymethyl)glutathione + NAD+ <=> S-Formylglutathione + NADH + H+ (R06983, EC 1.1.1.284). Catalysed by S-(hydroxymethyl)glutathione dehydrogenase / alcohol dehydrogenase: BKK80_23490, BKK80_25460, BKK80_32880.
* S-Formylglutathione <=> Formate. S-Formylglutathione + H2O <=> Formate + Glutathione (R00527, EC 3.1.2.12). Catalysed by S-formylglutathione hydrolase: BKK80_25455.
* Molybdoenzyme molybdenum cofactor <=> Guanylyl molybdenum cofactor. Molybdoenzyme molybdenum cofactor + GTP <=> Guanylyl molybdenum cofactor + Diphosphate (R11581, EC 2.7.7.77). Catalysed by molybdenum cofactor guanylyltransferase: BKK80_15670.
* Molybdoenzyme molybdenum cofactor <=> Cytidylyl molybdenum cofactor. Molybdoenzyme molybdenum cofactor + CTP <=> Cytidylyl molybdenum cofactor + Diphosphate (R11582, EC 2.7.7.76). Catalysed by molybdenum cofactor cytidylyltransferase: BKK80_03875.
* 5-Oxoproline <=> L-Glutamate. ATP + 5-Oxoproline + 2 H2O <=> ADP + Orthophosphate + L-Glutamate (R00251, EC 3.5.2.9). Catalysed by 5-oxoprolinase (ATP-hydrolysing) subunit A: BKK80_02345; 5-oxoprolinase (ATP-hydrolysing) subunit B: BKK80_02335; 5-oxoprolinase (ATP-hydrolysing) subunit C: BKK80_02340.
* Propanoate <=> Propanoyl-CoA. ATP + Propanoate + CoA <=> ADP + Orthophosphate + Propanoyl-CoA (R00920, EC 6.2.1.13). Catalysed by acetate---CoA ligase (ADP-forming): BKK80_05215, BKK80_26560, BKK80_33445.
* Propanoate <=> Propanoyl-CoA. ATP + Propanoate + CoA <=> AMP + Diphosphate + Propanoyl-CoA (R00925, EC 6.2.1.1, 6.2.1.17). Catalysed by acetyl-CoA synthetase: BKK80_08100, BKK80_15405, BKK80_22745, BKK80_25330; propionyl-CoA synthetase: BKK80_15195.
* Propanoate <=> Propanoyl-CoA. Acetyl-CoA + Propanoate <=> Acetate + Propanoyl-CoA (R00928, EC 2.8.3.1). Catalysed by propionate CoA-transferase: BKK80_16240, BKK80_30875.
* Propanoate <=> Propanoyl phosphate. ATP + Propanoate <=> ADP + Propanoyl phosphate (R01353, EC 2.7.2.1). Catalysed by acetate kinase: BKK80_05130.
* myo-Inositol 4-phosphate <=> myo-Inositol. myo-Inositol 4-phosphate + H2O <=> myo-Inositol + Orthophosphate (R01186, EC 3.1.3.25). Catalysed by myo-inositol-1(or 4)-monophosphatase: BKK80_09210.
* 4-Aminobutyraldehyde <=> 4-Aminobutanoate. 4-Aminobutyraldehyde + NADP+ + H2O <=> 4-Aminobutanoate + NADPH + H+ (R01986, EC 1.2.1.3). Catalysed by aldehyde dehydrogenase (NAD+): BKK80_06165, BKK80_10510.
* 4-Aminobutyraldehyde <=> 4-Aminobutanoate. 4-Aminobutyraldehyde + NAD+ + H2O <=> 4-Aminobutanoate + NADH + H+ (R02549, EC 1.2.1.3). Catalysed by aldehyde dehydrogenase (NAD+): BKK80_06165, BKK80_10510.
* Spermidine <=> 1,3-Diaminopropane + 4-Aminobutyraldehyde. Spermidine + Oxygen + H2O <=> 1,3-Diaminopropane + 4-Aminobutyraldehyde + Hydrogen peroxide (R01914, EC 1.5.99.6). Catalysed by spermidine dehydrogenase: BKK80_11095.
* Spermidine <=> 1,3-Diaminopropane + 4-Aminobutyraldehyde. Spermidine + Acceptor + H2O <=> 1,3-Diaminopropane + 4-Aminobutyraldehyde + Reduced acceptor (R01915, EC 1.5.99.6). Catalysed by spermidine dehydrogenase: BKK80_11095.
* 5-Hydroxy-N-formylkynurenine <=> 5-Hydroxykynurenine. 5-Hydroxy-N-formylkynurenine + H2O <=> 5-Hydroxykynurenine + Formate (R04911, EC 3.5.1.9). Catalysed by arylformamidase: BKK80_25115; arylformamidase: BKK80_16625.
* 3,4-Dihydroxymandelaldehyde <=> 3,4-Dihydroxyphenylethyleneglycol. 3,4-Dihydroxyphenylethyleneglycol + NAD+ <=> 3,4-Dihydroxymandelaldehyde + NADH + H+ (R04880, EC 1.1.1.1). Catalysed by S-(hydroxymethyl)glutathione dehydrogenase / alcohol dehydrogenase: BKK80_23490, BKK80_25460, BKK80_32880; alcohol dehydrogenase, propanol-preferring: BKK80_15350, BKK80_31200.
* Creatinine <=> N-Methylhydantoin. Creatinine + H2O <=> N-Methylhydantoin + Ammonia (R02922, EC 3.5.4.21). Catalysed by cytosine/creatinine deaminase: BKK80_26245.
* N-Methylhydantoin <=> N-Carbamoylsarcosine. ATP + N-Methylhydantoin + 2 H2O <=> ADP + Orthophosphate + N-Carbamoylsarcosine (R03187, EC 3.5.2.14). Catalysed by N-methylhydantoinase A: BKK80_01470, BKK80_22560; N-methylhydantoinase B: BKK80_22565.
* L-Glutamate 5-semialdehyde <=> L-Glutamate. L-Glutamate 5-semialdehyde + NAD+ + H2O <=> L-Glutamate + NADH + H+ (R00245, EC 1.2.1.88). Catalysed by RHH-type transcriptional regulator, proline utilization regulon repressor / proline dehydrogenase / delta 1-pyrroline-5-carboxylate dehydrogenase: putA.
* Parapyruvate <=> Pyruvate. Parapyruvate <=> 2 Pyruvate (R00008, EC 4.1.3.17). Catalysed by 4-hydroxy-4-methyl-2-oxoglutarate aldolase: BKK80_21300, BKK80_26600, BKK80_26605, BKK80_26610, BKK80_31445.
* D-Galactose 6-phosphate <=> D-Tagatose 6-phosphate (R03240, EC 5.3.1.26). Catalysed by galactose-6-phosphate isomerase: BKK80_13430.
* sn-Glycerol 3-phosphate <=> Glycerone phosphate. sn-Glycerol 3-phosphate + NAD+ <=> Glycerone phosphate + NADH + H+ (R00842, EC 1.1.1.94). Catalysed by glycerol-3-phosphate dehydrogenase (NAD(P)+): BKK80_03430.
* sn-Glycerol 3-phosphate <=> Glycerone phosphate. sn-Glycerol 3-phosphate + NADP+ <=> Glycerone phosphate + NADPH + H+ (R00844, EC 1.1.1.94). Catalysed by glycerol-3-phosphate dehydrogenase (NAD(P)+): BKK80_03430.
* sn-Glycerol 3-phosphate <=> Glycerol. ATP + Glycerol <=> ADP + sn-Glycerol 3-phosphate (R00847, EC 2.7.1.30). Catalysed by glycerol kinase: BKK80_15290.
* sn-Glycerol 3-phosphate <=> Glycerone phosphate. sn-Glycerol 3-phosphate + FAD <=> Glycerone phosphate + FADH2 (R00848, EC 1.1.5.3). Catalysed by glycerol-3-phosphate dehydrogenase: BKK80_15295.
* sn-Glycerol 3-phosphate <=> 1-Acyl-sn-glycerol 3-phosphate. Acyl phosphate + sn-Glycerol 3-phosphate <=> 1-Acyl-sn-glycerol 3-phosphate + Orthophosphate (R12241, EC 2.3.1.275). Catalysed by acyl phosphate:glycerol-3-phosphate acyltransferase: BKK80_04895.
* 1,2-Diacyl-sn-glycerol <=> 3-D-Glucosyl-1,2-diacylglycerol. UDP-glucose + 1,2-Diacyl-sn-glycerol <=> UDP + 3-D-Glucosyl-1,2-diacylglycerol (R02689, EC 2.4.1.315). Catalysed by processive 1,2-diacylglycerol beta-glucosyltransferase: BKK80_10135.
* 3-D-Glucosyl-1,2-diacylglycerol <=> Diglucosyldiacylglycerol. 3-D-Glucosyl-1,2-diacylglycerol + UDP-glucose <=> Diglucosyldiacylglycerol + UDP (R04377, EC 2.4.1.315). Catalysed by processive 1,2-diacylglycerol beta-glucosyltransferase: BKK80_10135.
* Ethanolamine <=> Acetaldehyde. Ethanolamine <=> Acetaldehyde + Ammonia (R00749, EC 4.3.1.7). Catalysed by ethanolamine ammonia-lyase large subunit: BKK80_20445; ethanolamine ammonia-lyase small subunit: BKK80_20450.
* Phosphatidylglycerophosphate <=> Phosphatidylglycerol. Phosphatidylglycerophosphate + H2O <=> Phosphatidylglycerol + Orthophosphate (R02029, EC 3.1.3.27). Catalysed by phosphatidylglycerophosphatase A: BKK80_18180.
* CDP-diacylglycerol + Phosphatidylglycerol <=> Cardiolipin. Phosphatidylglycerol + CDP-diacylglycerol <=> Cardiolipin + CMP (R02030, EC 2.7.8.41). Catalysed by cardiolipin synthase (CMP-forming): BKK80_15495.
* Cardiolipin <=> Phosphatidylglycerol. 2 Phosphatidylglycerol <=> Cardiolipin + Glycerol (R07390, EC 2.7.8.-). Catalysed by cardiolipin synthase A/B: BKK80_04000.
* D-Glucose 6-phosphate <=> D-Glucose. ATP + D-Glucose <=> ADP + D-Glucose 6-phosphate (R00299, EC 2.7.1.2). Catalysed by glucokinase: BKK80_19990.
* D-Glucose 6-phosphate <=> D-Fructose 6-phosphate (R00771, EC 5.3.1.9). Catalysed by glucose-6-phosphate isomerase: BKK80_11645, BKK80_31090.
* D-Ornithine <=> 5-Amino-2-oxopentanoic acid. D-Ornithine + 2-Oxo acid <=> 5-Amino-2-oxopentanoic acid + D-Amino acid (R02459, EC 2.6.1.21). Catalysed by D-alanine transaminase: BKK80_10470.
* Lactosylceramide <=> Lactosylceramide sulfate. Lactosylceramide sulfate + H2O <=> Lactosylceramide + Sulfate (R12961, EC 3.1.6.8). Catalysed by arylsulfatase A: BKK80_12370.
* Glutathione <=> Cys-Gly. Glutathione + H2O <=> Cys-Gly + L-Glutamate (R00494, EC 3.4.19.13). Catalysed by gamma-glutamyltranspeptidase / glutathione hydrolase: BKK80_07555, BKK80_16470, BKK80_24290, BKK80_25020.
* Cys-Gly <=> Glycine + L-Cysteine. Cys-Gly + H2O <=> L-Cysteine + Glycine (R00899, EC 3.4.11.1, 3.4.11.2). Catalysed by leucyl aminopeptidase: BKK80_17385, BKK80_22640; aminopeptidase N: BKK80_06975.
* Glutathione <=> (5-L-Glutamyl)-L-amino acid. Glutathione + L-Amino acid <=> Cys-Gly + (5-L-Glutamyl)-L-amino acid (R01262, EC 2.3.2.2). Catalysed by gamma-glutamyltranspeptidase / glutathione hydrolase: BKK80_07555, BKK80_16470, BKK80_24290, BKK80_25020.
* Glutathione <=> R-S-Glutathione. RX + Glutathione <=> Halide + R-S-Glutathione (R03522, EC 2.5.1.18). Catalysed by glutathione S-transferase: BKK80_02085, BKK80_02985, BKK80_07590, BKK80_10335, BKK80_16010, BKK80_16800, BKK80_18020, BKK80_18365, BKK80_23465, BKK80_24355, BKK80_32480.
* R-S-Glutathione <=> R-S-Cysteinylglycine. R-S-Glutathione + H2O <=> R-S-Cysteinylglycine + L-Glutamate (R03916, EC 2.3.2.2). Catalysed by gamma-glutamyltranspeptidase / glutathione hydrolase: BKK80_07555, BKK80_16470, BKK80_24290, BKK80_25020.
* R-S-Cysteinylglycine <=> S-Substituted L-cysteine. R-S-Cysteinylglycine + H2O <=> S-Substituted L-cysteine + Glycine (R04951, EC 3.4.11.1, 3.4.11.2). Catalysed by leucyl aminopeptidase: BKK80_17385, BKK80_22640; aminopeptidase N: BKK80_06975.
* Glutathione disulfide <=> Glutathione. 2 Glutathione + NADP+ <=> Glutathione disulfide + NADPH + H+ (R00115, EC 1.8.1.7). Catalysed by glutathione reductase (NADPH): BKK80_01060.
* Glutathione <=> 5-Oxoproline + Cys-Gly. Glutathione <=> Cys-Gly + 5-Oxoproline (R11861, EC 4.3.2.7). Catalysed by glutathione-specific gamma-glutamylcyclotransferase: BKK80_16525.
* Glutathione disulfide <=> Glutathione. Hydrogen peroxide + 2 Glutathione <=> Glutathione disulfide + 2 H2O (R00274, EC 1.11.1.9). Catalysed by glutathione peroxidase: BKK80_02075, BKK80_17905.
* Glutathione disulfide <=> Glutathione. 2 Glutathione + ROOH <=> Glutathione disulfide + H2O + ROH (R12578, EC 1.11.1.27). Catalysed by glutathione-dependent peroxiredoxin: BKK80_29175; glutaredoxin/glutathione-dependent peroxiredoxin: BKK80_18555.
* L-Fuculose 1-phosphate <=> Glycerone phosphate. L-Fuculose 1-phosphate <=> Glycerone phosphate + (S)-Lactaldehyde (R02262, EC 4.1.2.17). Catalysed by L-fuculose-phosphate aldolase: BKK80_27830.
* L-Fucose <=> L-Fucono-1,5-lactone. L-Fucose + NAD+ <=> L-Fucono-1,5-lactone + NADH + H+ (R08926, EC 1.1.1.122). Catalysed by D-threo-aldose 1-dehydrogenase: BKK80_10805.
* Nitroalkane <=> Nitrite. Ethylnitronate + Oxygen + Reduced FMN <=> Acetaldehyde + Nitrite + FMN + H2O (R00025, EC 1.13.12.16). Catalysed by nitronate monooxygenase: BKK80_01505, BKK80_03260, BKK80_25255, BKK80_25585, BKK80_26860, BKK80_30385, BKK80_32550.
* Peptide <=> L-Proline. Peptide + H2O <=> L-Proline + Peptide (R00135, EC 3.4.11.5). Catalysed by proline iminopeptidase: BKK80_28145.
* (R)-Malate <=> Pyruvate. (R)-Malate + NAD+ <=> Pyruvate + CO2 + NADH + H+ (R00215, EC 1.1.1.83). Catalysed by tartrate dehydrogenase/decarboxylase / D-malate dehydrogenase: BKK80_04100, BKK80_20965, BKK80_21550, BKK80_24460.
* 4-Carboxy-4-hydroxy-2-oxoadipate <=> Oxaloacetate. 4-Carboxy-4-hydroxy-2-oxoadipate <=> Oxaloacetate + Pyruvate (R00350, EC 4.1.3.17). Catalysed by 4-hydroxy-4-methyl-2-oxoglutarate aldolase: BKK80_21300, BKK80_26600, BKK80_26605, BKK80_26610, BKK80_31445.
* 4-Hydroxy-2-oxoglutarate <=> Glyoxylate. 4-Hydroxy-2-oxoglutarate <=> Pyruvate + Glyoxylate (R00470, EC 4.1.3.42). Catalysed by 2-dehydro-3-deoxyphosphogluconate aldolase / (4S)-4-hydroxy-2-oxoglutarate aldolase: BKK80_25800.
* L-Asparagine <=> L-Aspartate. L-Asparagine + H2O <=> L-Aspartate + Ammonia (R00485, EC 3.5.1.1, 3.5.1.38). Catalysed by L-asparaginase: BKK80_14365; glutamin-(asparagin-)ase: BKK80_10540; L-asparaginase / beta-aspartyl-peptidase: BKK80_24155.
* Formamide <=> Ammonia. Formamide + H2O <=> Formate + Ammonia (R00524, EC 3.5.1.49). Catalysed by formamidase: BKK80_29810, BKK80_34030.
* Nitrile <=> Ammonia. Nitrile + 2 H2O <=> Carboxylate + Ammonia (R00540, EC 3.5.5.1). Catalysed by nitrilase: BKK80_30560.
* ITP <=> IMP. ITP + H2O <=> IMP + Diphosphate (R00720, EC 3.6.1.66). Catalysed by XTP/dITP diphosphohydrolase: BKK80_06805.
* ITP <=> IDP. ATP + IDP <=> ADP + ITP (R00722, EC 2.7.4.6). Catalysed by nucleoside-diphosphate kinase: BKK80_14800.
* Ethanol <=> Acetaldehyde. Ethanol + NAD+ <=> Acetaldehyde + NADH + H+ (R00754, EC 1.1.1.1). Catalysed by S-(hydroxymethyl)glutathione dehydrogenase / alcohol dehydrogenase: BKK80_23490, BKK80_25460, BKK80_32880; alcohol dehydrogenase, propanol-preferring: BKK80_15350, BKK80_31200.
* ADP-ribose <=> D-Ribose 5-phosphate. ADP-ribose + H2O <=> AMP + D-Ribose 5-phosphate (R01054, EC 3.6.1.13, 3.6.1.-). Catalysed by ADP-ribose diphosphatase: BKK80_07310.
* Butanal <=> Butanoyl-CoA. Butanal + CoA + NAD+ <=> Butanoyl-CoA + NADH + H+ (R01172, EC 1.2.1.10). Catalysed by acetaldehyde dehydrogenase: BKK80_05265.
* O-Acetyl-L-homoserine <=> L-Homocysteine. O-Acetyl-L-homoserine + Hydrogen sulfide <=> L-Homocysteine + Acetate (R01287, EC 2.5.1.49). Catalysed by O-acetylhomoserine (thiol)-lyase: BKK80_09665, BKK80_24675.
* Phenyllactate <=> Phenylpyruvate. Phenyllactate + NAD+ <=> Phenylpyruvate + NADH + H+ (R01370, EC 1.1.1.237). Catalysed by hydroxycarboxylate dehydrogenase B: BKK80_26030.
* Phenyllactate <=> Phenylpyruvate. Phenyllactate + NADP+ <=> Phenylpyruvate + NADPH + H+ (R01371, EC 1.1.1.237). Catalysed by hydroxycarboxylate dehydrogenase B: BKK80_26030.
* Acyl-[acyl-carrier protein] <=> trans-2,3-Dehydroacyl-[acyl-carrier protein]. Acyl-[acyl-carrier protein] + NADP+ <=> trans-2,3-Dehydroacyl-[acyl-carrier protein] + NADPH + H+ (R01404, EC 1.3.1.10). Catalysed by enoyl-[acyl-carrier protein] reductase I: BKK80_05145, BKK80_15025.
* 5-Methylcytosine <=> Thymine. 5-Methylcytosine + H2O <=> Thymine + Ammonia (R01411, EC 3.5.4.1). Catalysed by cytosine/creatinine deaminase: BKK80_26245.
